Folate biosynthesis in Corynebacterium kroppenstedtii (strain DSM 44385 / CCUG 35717)
Subsystem of Path2Models BMID000000140609, a genome-scale metabolic model of Corynebacterium kroppenstedtii (strain DSM 44385 / CCUG 35717). It holds 23 reactions and 19 genes.
The model assigns no subsystems; reactions are grouped by the KEGG pathway of their KEGG reaction, so a group may be only a fragment of its pathway. Arrows are two-way because the pipeline did not curate directions.

1. dihydrofolate:NAD+ oxidoreductase (MNXR14999_i), EC 1.5.1.3
   H(+) + NADH(2-) + folate <-> dihydrofolate(2-) + NAD(+)  (intracellular)
   Genes: CKROP_RS02265

2. 5,6,7,8-tetrahydrofolate:NAD+ oxidoreductase (MNXR14705_i), EC 1.5.1.3
   H(+) + NADH(2-) + dihydrofolate(2-) <-> (6S)-5,6,7,8-tetrahydrofolate + NAD(+)  (intracellular)
   Genes: CKROP_RS02265

3. 5,6,7,8-tetrahydrofolate:NAD+ oxidoreductase (MNXR14706_i), EC 1.5.1.3
   2 H(+) + 2 NADH(2-) + folate <-> (6S)-5,6,7,8-tetrahydrofolate + 2 NAD(+)  (intracellular)
   Genes: CKROP_RS02265

4. 5,6,7,8-tetrahydrofolate:NADP+ oxidoreductase (MNXR1561_i), EC 1.5.1.3
   H(+) + dihydrofolate(2-) + NADPH <-> NADP(+) + (6S)-5,6,7,8-tetrahydrofolate  (intracellular)
   Genes: CKROP_RS02265 or MetaCyc_GI7D_461_MONOMER

5. dihydrofolate:NADP+ oxidoreductase (MNXR2269_i), EC 1.5.1.3
   H(+) + NADPH + folate <-> dihydrofolate(2-) + NADP(+)  (intracellular)
   Genes: CKROP_RS02265

6. 7,8-dihydropteroate:L-glutamate ligase (ADP-forming) (MNXR32670_i), EC 6.3.2.12, 6.3.2.17
   H(+) + dihydrofolate(2-) + ADP + phosphate <-> ATP + L-glutamate + 7,8-dihydropteroate  (intracellular)
   Genes: folC or MetaCyc_GI7D_1354_MONOMER

7. 2-amino-4-hydroxy-6-hydroxymethyl-7,8-dihydropteridine-diphosphate:4-aminobenzoate 2-amino-4-hydroxydihydropteridine-6-methenyltransferase (MNXR55231_i), EC 2.5.1.15
   2-Amino-4-hydroxy-6-hydroxymethyl-7,8-dihydropteridine diphosphate + 4-aminobenzoate <-> diphosphate(3-) + 7,8-dihydropteroate  (intracellular)
   Genes: folP or folP or MetaCyc_GI7D_626_MONOMER or MetaCyc_GI7D_1631_MONOMER

8. 2-amino-4-hydroxy-6-hydroxymethyl-7,8-dihydropteridine:4-aminobenzoate 2-amino-4-hydroxydihydropteridine-6-methenyltransferase (MNXR1587_i), EC 2.5.1.15
   H2O + 7,8-dihydropteroate <-> 4-aminobenzoate + 2-amino-6-(hydroxymethyl)-7,8-dihydropteridin-4-ol  (intracellular)
   Genes: folP or folP

9. ATP:2-amino-4-hydroxy-6-hydroxymethyl-7,8-dihydropteridine 6'-pyrophosphotransferase (MNXR55638_i), EC 2.7.6.3
   H(+) + 2-Amino-4-hydroxy-6-hydroxymethyl-7,8-dihydropteridine diphosphate + AMP <-> ATP + 2-amino-6-(hydroxymethyl)-7,8-dihydropteridin-4-ol  (intracellular)
   Genes: folB or MetaCyc_GI7D_1630_MONOMER

10. 2-amino-4-hydroxy-6-(D-erythro-1,2,3-trihydroxypropyl)-7,8-dihydropteridine glycolaldehyde-lyase (MNXR1567_i), EC 4.1.2.25
   7,8-dihydroneopterin <-> glycolaldehyde + 2-amino-6-(hydroxymethyl)-7,8-dihydropteridin-4-ol  (intracellular)
   Genes: folB or MetaCyc_GI7D_1630_MONOMER

11. 4-amino-4-deoxychorismate pyruvate-lyase (MNXR467_i), EC 4.1.3.38
   H(+) + pyruvate + 4-aminobenzoate <-> 4-amino-4-deoxychorismate(1-)  (intracellular)
   Genes: CKROP_RS01870 or MetaCyc_GI7D_383_MONOMER

12. chorismate:L-glutamine aminotransferase (MNXR30623_i), EC 2.6.1.85
   chorismate(2-) + L-glutamine zwitterion <-> 4-amino-4-deoxychorismate(1-) + L-glutamate  (intracellular)
   Genes: CKROP_RS00625 or CKROP_RS02545 or MetaCyc_GI7D_699_MONOMER or MetaCyc_GI7D_933_MONOMER or MetaCyc_GI7D_125_MONOMER or MetaCyc_GI7D_515_MONOMER

13. Tetrahydrofolyl-[Glu](n):L-glutamate gamma-ligase (ADP-forming) (MNXR36005_i), EC 6.3.2.17
   Tetrahydrofolyl-[Glu](n) + ATP + L-glutamate <-> Tetrahydrofolyl-[Glu](n) + ADP + phosphate  (intracellular)
   Genes: folC

14. Tetrahydrofolate:L-glutamate gamma-ligase (ADP-forming) (MNXR55940_i), EC 6.3.2.17
   ATP + (6S)-5,6,7,8-tetrahydrofolate + L-glutamate <-> a tetrahydrofolate-glutamate + ADP + phosphate  (intracellular)
   Genes: folC

15. R04638 (MNXR1717_i), EC 3.6.1.-, 3.6.1.n4
   H2O + 7,8-dihydroneopterin 3'-triphosphate(4-) <-> H(+) + diphosphate(3-) + 7,8-dihydroneopterin 3'-phosphate(2-)  (intracellular)

16. R04621 (MNXR1716_i), EC 3.6.1.-
   phosphate + 7,8-dihydroneopterin <-> 7,8-dihydroneopterin 3'-phosphate(2-) + H2O  (intracellular)

17. 5,6,7,8-tetrahydrofolate:NADP+ oxidoreductase (MNXR14707_i), EC 1.5.1.3
   2 H(+) + 2 NADPH + folate <-> 2 NADP(+) + (6S)-5,6,7,8-tetrahydrofolate  (intracellular)
   Genes: CKROP_RS02265

18. 7-aminomethyl-7-carbaguanine:NADP+ oxidoreductase (MNXR8748_i), EC 1.7.1.13
   3 H(+) + 7-cyano-7-deazaguanine + 2 NADPH <-> 7-ammoniomethyl-7-deazaguanine + 2 NADP(+)  (intracellular)

19. 2-Amino-4-hydroxy-6-(erythro-1,2,3-trihydroxypropyl) dihydropteridine triphosphate hydrolase (MNXR59688_i), EC 3.5.4.16
   H(+) + H2O + 7,8-dihydroneopterin 3'-triphosphate(4-) <-> 2,5-Diamino-6-(5'-triphosphoryl-3',4'-trihydroxy-2'-oxopentyl)- amino-4-oxopyrimidine  (intracellular)
   Genes: folE

20. 2,5-Diaminopyrimidine nucleoside triphosphate mutase (MNXR59765_i), EC 3.5.4.16
   H(+) + triaminopyrimidine triphosphate <-> 2,5-Diamino-6-(5'-triphosphoryl-3',4'-trihydroxy-2'-oxopentyl)- amino-4-oxopyrimidine  (intracellular)
   Genes: folE

21. GTP 8,9-hydrolase (MNXR59148_i), EC 3.5.4.16
   H(+) + H2O + GTP <-> Formamidopyrimidine nucleoside triphosphate  (intracellular)
   Genes: folE

22. formamidopyrimidine nucleoside triphosphate amidohydrolase (MNXR59764_i), EC 3.5.4.16
   H2O + Formamidopyrimidine nucleoside triphosphate <-> 2 H(+) + formate + triaminopyrimidine triphosphate  (intracellular)
   Genes: folE

23. 2-Amino-4-hydroxy-6-(erythro-1,2,3-trihydroxypropyl) dihydropteridine triphosphate phosphohydrolase (alkaline optimum) (MNXR603_i), EC 3.1.3.1
   3 H2O + 7,8-dihydroneopterin 3'-triphosphate(4-) <-> 2 H(+) + 3 phosphate + 7,8-dihydroneopterin  (intracellular)
   Genes: CKROP_RS08875

Genes: CKROP_RS02265, MetaCyc_GI7D_461_MONOMER, CKROP_RS00625, CKROP_RS02545, MetaCyc_GI7D_699_MONOMER, MetaCyc_GI7D_933_MONOMER, MetaCyc_GI7D_125_MONOMER, MetaCyc_GI7D_515_MONOMER, CKROP_RS01870, MetaCyc_GI7D_383_MONOMER, folC, MetaCyc_GI7D_1354_MONOMER, folP, MetaCyc_GI7D_626_MONOMER, MetaCyc_GI7D_1631_MONOMER, folB, MetaCyc_GI7D_1630_MONOMER, folE, CKROP_RS08875